One subsystem of heat_YPD_2 (sysyboom/iCNG99), a genome-scale metabolic model of an organism or community that the file does not name: 9 reactions.
The model file names no subsystems; reactions are grouped by the subsystem or pathway that their identifiers have in BiGG, VMH, KEGG or MetaCyc, so a group may be only a fragment of its pathway.

1. NADH:nitrate oxidoreductase
   Nitrate + NADH + 2 H+ → Nitrite + NAD + H2O  (cytosol)

2. NADPH:nitrate oxidoreductase
   Nitrate + NADPH + 2 H+ → Nitrite + NADP + H2O  (cytosol)

3. ethylnitronate:oxygen 2-oxidoreductase (nitrite-forming)
   FMNH2 + O2 + Ethylnitronate → Nitrite + H2O + H+ + FMN + Acetaldehyde  (compartment p)

4. Carbonic acid hydro-lyase
   H2O + CO2 → H2CO3 + H+  (cytosol)

5. Carbonic acid hydro-lyase
   H2CO3 + H+ → H2O + CO2  (cytosol)

6. Cyanate C-N-lyase
   H2CO3 + H+ + Cyanate → CO2 + Carbamate  (cytosol)

7. carbamate hydro-lyase
   2 H+ + Carbamate → CO2 + NH3  (cytosol)

8. ATP:carbamate phosphotransferase
   Carbamate + ATP → Carbamoylphosphate + ADP  (cytosol)

9. ATP:carbamate phosphotransferase
   Carbamate + ATP → Carbamoylphosphate + ADP  (mitochondrion)

Subsystem: Nitrogen metabolism